One subsystem of 679197.3 (emmamglass/ProbioticsAndWomensHealth), a genome-scale metabolic model of Segniliparus rugosus ATCC BAA-974: 3 reactions and 4 genes.
The model file names no subsystems; reactions are grouped by the subsystem or pathway that their identifiers have in BiGG, VMH, KEGG or MetaCyc, so a group may be only a fragment of its pathway.
The model names genes by KEGG entries, such as srt:Srot_0320. These are probably homologs, not this organism's own genes.

reaction | equation | compartment | EC | gene rule | PMID
glutarate-semialdehyde:NAD+ oxidoreductase | 5-Oxopentanoate + H2O + NAD ⇌ Glutarate + NADH + 2 H+ | cytosol | 1.2.1.20 | srt:Srot_0320 or hdl:HALDL1_15620 | -
L-lysine 6-monooxygenase (NADPH) | NADPH + O2 + L-Lysine → H2O + NADP + N6-Hydroxy-L-lysine | cytosol | 1.14.13.59 | cpra:CPter91_0284 | -
Acetyl-CoA:N6-hydroxy-L-lysine 6-acetyltransferase | N6-Hydroxy-L-lysine + Acetyl-CoA → N6-Acetyl-N6-hydroxylysine + CoA | cytosol | 2.3.1.102 | srn:A4G23_04769 | -

Subsystem: Lysine degradation